SRR9275060.asm1 (Gibbons-Lab/2021_microbiome_course_data): Reactions with no subsystem
Organism: an organism or community that the file does not name
47 reactions and 34 genes.

reaction | equation | compartment | EC | gene rule | PMID
AALDH: Aryl alcohol dehydrogenase | NADH + Phenylacetaldehyde <-> NAD+ + Phenylethyl alcohol | cytosol | - | k141_103_12 | -
ADSELR: Phosphoadenylyl selenate reductase  thioredoxin | 3'-Phosphoadenylylselenate + Reduced thioredoxin -> 2 H+ + Adenosine 3',5'-bisphosphate + Selenite + Oxidized thioredoxin | cytosol | - | k141_111_118 or k141_93_29 or k141_96_88 | -
AHMMPS2: Phosphomethylpyrimidine synthase | 5-amino-1-(5-phospho-D-ribosyl)imidazole + S-Adenosyl-L-methionine -> 4-Amino-2-methyl-5-phosphomethylpyrimidine + Carbon monoxide + 5'-Deoxyadenosine + Formate + H+ + L-Methionine | cytosol | - | k141_118_25 | -
AHMMPDPT: 4-amino-5-hydroxymethyl-2-methylpyrimidine 5-phosphotransferase (ATP) | 4-Amino-2-methyl-5-phosphomethylpyrimidine + ATP -> 2-Methyl-4-amino-5-hydroxymethylpyrimidine diphosphate + ADP + H+ | cytosol | - | - | -
Growth: Biomass reaction | 0.000223 10-Formyltetrahydrofolate + 0.513689 L-Alanine + 0.000223 S-Adenosyl-L-methionine + 0.295792 L-Arginine + 0.241055 L-Asparagine + 0.241055 L-Aspartate + 54.1248 ATP + 0.005205 Calcium + 0.005205 Chloride + 0.000576 CoA + 0.0001 Co2+ + 0.133508 CTP + 0.000709 Copper + 0.09158 L-Cysteine + 0.026166 DATP + 0.027017 DCTP + 0.027017 DGTP + 0.026166 DTTP + 0.000223 FAD + 0.006715 Fe2+ + 0.007808 Iron (Fe3+) + 0.26316 L-Glutamine + 0.26316 L-Glutamate + 0.612638 Glycine + 0.215096 GTP + 48.6015 H2O + 0.094738 L-Histidine + 0.290529 L-Isoleucine + 0.195193 Potassium + 0.450531 L-Leucine + 0.343161 L-Lysine + 0.153686 L-Methionine + 0.008675 Magnesium + 0.000223 5,10-Methylenetetrahydrofolate + 0.000691 Manganese + 0.0001 Menaquinol 8 + 0.001831 NAD+ + 0.000447 NADP+ + 0.185265 L-Phenylalanine + 0.221055 L-Proline + 0.000223 Pyridoxal 5'-phosphate + 0.000223 Riboflavin C17H20N4O6 + 0.215792 L-Serine + 0.004338 Sulfate + 0.000223 5,6,7,8-Tetrahydrofolate + 0.000223 Thiamine diphosphate + 0.253687 L-Threonine + 0.056843 L-Tryptophan + 0.137896 L-Tyrosine + 0.1 Undecaprenyl-diphospho-N-acetylmuramoyl-(N-acetylglucosamine)-L-ala-D-glu-meso-2,6-diaminopimeloyl-D-ala-D-ala + 0.144104 UTP + 0.423162 L-Valine + 0.000341 Zinc -> 53.95 ADP + 53.95 H+ + 53.9457 Phosphate + 0.773903 Diphosphate | cytosol | - | - | -
ALCDpp: Alcohol dehydrogenase  forward rxn  ethanol   acetaldehyde | Ethanol + Pyrroloquinoline-quinone -> Acetaldehyde + Reduced pyrroloquinoline-quinone | periplasm | - | k141_176_43 | -
ANSN: Anthranilate synthase (NH3) | Chorismate + Ammonia -> Anthranilate + H2O + Pyruvate | cytosol | - | k141_21_32 and k141_21_33 | -
ACLSa_1: Pyruvate acetaldehydetransferase (decarboxylating) | 2 H+ + Pyruvate + Thiamine diphosphate -> 2-(alpha-Hydroxyethyl)thiamine diphosphate + CO2 | cytosol | - | k141_188_94 | -
ACHBS2: 2-aceto-2-hydroxybutanoate synthase | 2-(alpha-Hydroxyethyl)thiamine diphosphate + 2-Oxobutanoate -> (S)-2-Aceto-2-hydroxybutanoate + H+ + Thiamine diphosphate | cytosol | - | k141_188_94 | -
ACLSb_1: Acetolactate synthase | 2-(alpha-Hydroxyethyl)thiamine diphosphate + Pyruvate -> (S)-2-Acetolactate + H+ + Thiamine diphosphate | cytosol | - | k141_188_94 | -
ALAD_L2: L-alanine dehydrogenase | 2 H+ + NADH + Ammonia + Pyruvate -> L-Alanine + H2O + NAD+ | cytosol | - | k141_65_34 | -
ASPO5_2: L-aspartate oxidase (deaminating; oxaloacetate) | L-Aspartate + H2O + O2 -> Hydrogen peroxide + H+ + Ammonia + Oxaloacetate | cytosol | - | k141_99_230 | -
CTPS1_2: CTP synthase (NH3) | ATP + Ammonia + UTP -> ADP + CTP + H+ + Phosphate | cytosol | - | k141_114_22 | -
DHPPDA_2: Diaminohydroxyphosphoribosylaminopyrimidine deaminase | 2 5 Diamino 6 hydroxy 4 5 phosphoribosylamino pyrimidine + H2O -> 5-Amino-6-(5'-phosphoribosylamino)uracil + Ammonia | cytosol | - | k141_99_10 | -
FGFT | N2-Formyl-N1-(5-phospho-D-ribosyl)glycinamide + 2 H+ + 5,6,7,8-Tetrahydrofolate -> N1-(5-Phospho-D-ribosyl)glycinamide + H2O + 5,10-Methenyltetrahydrofolate | cytosol | - | k141_101_43 | -
FLDR: Flavodoxin reductase (NADPH) | Flavodoxin (oxidized) - obsolete + H+ + NADPH -> Flavodoxin (reduced) - obsolete + NADP+ | cytosol | 1.19.1.1 | k141_161_12 | -
GALM: Aldose 1 epimerase | D-Galactose <-> Alpha D galactose | cytosol | - | k141_157_129 | -
GALK2: Galactokinase | Alpha D galactose + ATP -> ADP + Alpha-D-Galactose 1-phosphate + H+ | cytosol | - | k141_157_127 | -
GLNS_1: Glutamine synthetase | ATP + L-Glutamate + Ammonia -> ADP + L-Glutamine + Phosphate | cytosol | - | k141_118_32 or k141_180_57 | -
GLUTRS_2: Glutamyl tRNA synthetase | ATP + L-Glutamate + TRNA (Glu) -> AMP + L-Glutamyl-tRNA(Glu) + Diphosphate | cytosol | - | k141_121_11 | -
GRXR: Glutaredoxin reductase | Glutaredoxin (oxidized) + 2 Reduced glutathione -> Glutaredoxin (reduced) + Oxidized glutathione | cytosol | 1.8.4.2 | - | -
HISTDa_1: Histidinol dehydrogenase | L-Histidinol + NAD+ -> 2 H+ + L-Histidinal + NADH | cytosol | - | k141_93_22 | -
HISTDb_1: Histidinal dehydrogenase | H2O + L-Histidinal + NAD+ -> H+ + L-Histidine + NADH | cytosol | - | k141_93_22 | -
MECDPDH3_syn: 2C-methyl-D-erythritol 2,4 cyclodiphosphate dehydratase (FRDX) | 2-C-methyl-D-erythritol 2,4-cyclodiphosphate + 2 Reduced ferredoxin + H+ -> 2 Oxidized ferredoxin + 1-hydroxy-2-methyl-2-(E)-butenyl 4-diphosphate + H2O | cytosol | - | k141_95_16 | -
NADHPO: NADH peroxidase | Hydrogen peroxide + H+ + NADH -> 2 H2O + NAD+ | cytosol | 1.11.1.1 | k141_93_164 or (k141_147_63 and k141_147_64) | -
NOX: NADH oxidase | H+ + NADH + O2 -> Hydrogen peroxide + NAD+ | cytosol | 1.6.3.1, 1.6.3.3 | k141_93_164 | -
NPHSa: Naphthoate synthase a | H+ + O-Succinylbenzoyl-CoA -> 1,4-Dihydroxy-2-naphthoyl-CoA + H2O | cytosol | - | k141_93_159 | -
NPHSb: Naphthoate synthase b | 1,4-Dihydroxy-2-naphthoyl-CoA + H2O -> CoA + 1,4-Dihydroxy-2-naphthoate + H+ | cytosol | - | - | -
DHNAOT_1: 1 4 dihydroxy 2 naphthoate octaprenyltransferase | 1,4-Dihydroxy-2-naphthoate + NAD+ + All-trans-Octaprenyl diphosphate -> 2-Demethylmenaquinone 8 + CO2 + NADH + Diphosphate | cytosol | - | - | -
PDX5PSa: Pyrodoxine-5-phosphate synthase a | NAD+ + O-Phospho-4-hydroxy-L-threonine -> 2-Amino-3-oxo-4-phosphonooxybutyrate + H+ + NADH | cytosol | - | k141_94_16 | -
PDX5PSb: Pyrodoxine-5-phosphate synthase b | 2-Amino-3-oxo-4-phosphonooxybutyrate + H+ -> 3-Amino-2-oxopropyl phosphate + CO2 | cytosol | - | - | -
PDX5PSc: Pyrodoxine-5-phosphate synthase c | 3-Amino-2-oxopropyl phosphate + 1-deoxy-D-xylulose 5-phosphate <-> 2 H2O + H+ + Pyridoxine 5'-phosphate + Phosphate | cytosol | - | k141_50_20 | -
PREN: Prenyl transferase | Farnesyl diphosphate + 4 Isopentenyl diphosphate -> All-trans-Heptaprenyl diphosphate + 4 Diphosphate | cytosol | - | k141_56_30 | -
THRD_L_1: L-threonine deaminase | L-Threonine -> 2-Oxobutanoate + H+ + Ammonia | cytosol | - | k141_143_48 | -
TRPS3_1: Tryptophan synthase | C'-(3-Indolyl)-glycerol 3-phosphate -> Glyceraldehyde 3-phosphate + Indole | cytosol | - | k141_21_28 and k141_21_34 | -
TRPS2_1: Tryptophan synthase | Indole + L-Serine <-> H2O + L-Tryptophan | cytosol | - | k141_21_28 and k141_21_34 | -
araphe3: Aromatic amino acid aminotransferase phenylalanine | Indolepyruvate + L-Phenylalanine <-> Phenylpyruvate + L-Tryptophan | cytosol | - | k141_110_21 | -
araphe1: Aromatic amino acid aminotransferase phenylalanine | 4-Methyl-2-oxopentanoate + L-Phenylalanine <-> L-Leucine + Phenylpyruvate | cytosol | - | k141_110_21 | -
aratry1: Aromatic amino acid aminotransferase tryptophan | 4-Methyl-2-oxopentanoate + L-Tryptophan <-> Indolepyruvate + L-Leucine | cytosol | - | k141_110_21 | -
aratry2: Aromatic amino acid aminotransferase tryptophan | (S)-3-Methyl-2-oxopentanoate + L-Tryptophan <-> L-Isoleucine + Indolepyruvate | cytosol | - | k141_110_21 | -
araphe2: Aromatic amino acid aminotransferase phenylalanine | (S)-3-Methyl-2-oxopentanoate + L-Phenylalanine <-> L-Isoleucine + Phenylpyruvate | cytosol | - | k141_110_21 | -
aratyr2: Aromatic amino acid aminotransferase tyrosine | (S)-3-Methyl-2-oxopentanoate + L-Tyrosine <-> 3-(4-Hydroxyphenyl)pyruvate + L-Isoleucine | cytosol | - | k141_110_21 | -
aratyr1: Aromatic amino acid aminotransferase tyrosine | 4-Methyl-2-oxopentanoate + L-Tyrosine <-> 3-(4-Hydroxyphenyl)pyruvate + L-Leucine | cytosol | - | k141_110_21 | -
aratyr3: Aromatic amino acid aminotransferase tyrosine | Phenylpyruvate + L-Tyrosine <-> 3-(4-Hydroxyphenyl)pyruvate + L-Phenylalanine | cytosol | - | k141_110_21 | -
aratyr4: Aromatic amino acid aminotransferase tyrosine | Indolepyruvate + L-Tyrosine <-> 3-(4-Hydroxyphenyl)pyruvate + L-Tryptophan | cytosol | - | k141_110_21 | -
GOR1: Glycine oxidoreductase (NADH) | Glyoxylate + 2 H+ + NADH + Ammonia -> Glycine + H2O + NAD+ | cytosol | - | k141_65_34 | -
GOX: Glycine oxidase | Glycine + H2O + O2 -> Glyoxylate + Hydrogen peroxide + H+ + Ammonia | cytosol | - | k141_118_26 | -

Genes: k141_103_12, k141_188_94, k141_111_118, k141_93_29, k141_96_88, k141_118_25, k141_65_34, k141_176_43, k141_21_32, k141_21_33, k141_99_230, k141_114_22, k141_99_10, k141_101_43, k141_161_12, k141_157_127, k141_157_129, k141_118_32, k141_180_57, k141_121_11, k141_118_26, k141_93_22, k141_95_16, k141_93_164, k141_147_63, k141_147_64, k141_93_159, k141_94_16, k141_50_20, k141_56_30, k141_143_48, k141_21_28, k141_21_34, k141_110_21